One subsystem of Model Exported from COBRA Toolbox (emilpaulitz/PCM), a genome-scale metabolic model of an organism or community that the file does not name: 7 reactions and 7 genes.

1. 13-lipoperoxidase, EC 1.13.11.12
   O2, oxygen [chloroplast] + [FA0101] FA 18:3(9Z,12Z,15Z) [chloroplastMembrane] + 0.381259 prot_G00088 [chloroplast] -> [FA0200] FA 18:3;O2 [(9Z,11E,15Z)-(13S)-Hydroperoxyoctadeca-9,11,15-trienoate] [chloroplastMembrane]
   Genes: ATSus_1_1G59870
   Rhea 34495, 34496; KEGG R07869; MetaNetX MNXR111452

2. Allene oxide synthase, EC 4.2.1.92
   [FA0200] FA 18:3;O2 [(9Z,11E,15Z)-(13S)-Hydroperoxyoctadeca-9,11,15-trienoate] [chloroplastMembrane] + 0.0252335 prot_G01325 [chloroplast] -> [FA0200] FA 18:4;O [(9Z)-(13S)-12,13-Epoxyoctadeca-9,11,15-trienoate] [chloroplastMembrane] + H2O, water [chloroplast]
   Genes: ATSus_1_5G41790
   Rhea 24072, 24073; KEGG R07863; MetaNetX MNXR139566

3. Allene oxide cyclase, EC 5.3.99.6
   [FA0200] FA 18:4;O [(9Z)-(13S)-12,13-Epoxyoctadeca-9,11,15-trienoate] [chloroplastMembrane] + 0.0862444 prot_G00857 [chloroplast] -> [FA0201] FA 18:4;O [(15Z)-12-Oxophyto-10,15-dienoate] [chloroplastMembrane]
   Genes: ATSus_1_3G34810
   KEGG R03402; MetaNetX MNXR139192

4. Allene oxide cyclase, EC 5.3.99.6
   [FA0200] FA 18:4;O [(9Z)-(13S)-12,13-Epoxyoctadeca-9,11,15-trienoate] [chloroplastMembrane] + 0.0856296 prot_G00953 [chloroplast] -> [FA0201] FA 18:4;O [(15Z)-12-Oxophyto-10,15-dienoate] [chloroplastMembrane]
   Genes: ATSus_1_3G34820
   KEGG R03402; MetaNetX MNXR139192

5. Allene oxide cyclase, EC 5.3.99.6
   [FA0200] FA 18:4;O [(9Z)-(13S)-12,13-Epoxyoctadeca-9,11,15-trienoate] [chloroplastMembrane] + 0.0878963 prot_G00863 [chloroplast] -> [FA0201] FA 18:4;O [(15Z)-12-Oxophyto-10,15-dienoate] [chloroplastMembrane]
   Genes: ATSus_1_3G34830
   KEGG R03402; MetaNetX MNXR139192

6. 13-lipoperoxidase, EC 1.13.11.12
   O2, oxygen [chloroplast] + [FA0101] FA 18:3(9Z,12Z,15Z) [chloroplastMembrane] + 0.382361 prot_G00305 [chloroplast] -> [FA0200] FA 18:3;O2 [(9Z,11E,15Z)-(13S)-Hydroperoxyoctadeca-9,11,15-trienoate] [chloroplastMembrane]
   Genes: ATSus_1_1G64480
   Rhea 34495, 34496; KEGG R07869; MetaNetX MNXR111452

7. 13-lipoperoxidase, EC 1.13.11.12
   O2, oxygen [chloroplast] + [FA0101] FA 18:3(9Z,12Z,15Z) [chloroplastMembrane] + 0.372209 prot_G00950 [chloroplast] -> [FA0200] FA 18:3;O2 [(9Z,11E,15Z)-(13S)-Hydroperoxyoctadeca-9,11,15-trienoate] [chloroplastMembrane]
   Genes: ATSus_1_3G41640
   Rhea 34495, 34496; KEGG R07869; MetaNetX MNXR111452

Genes: ATSus_1_5G41790, ATSus_1_3G34810, ATSus_1_3G34820, ATSus_1_3G34830, ATSus_1_1G59870, ATSus_1_1G64480, ATSus_1_3G41640

Subsystem: MetaCyc:jasmonic acid biosynthesis